Ubiquinone and other terpenoid-quinone biosynthesis in Salmonella enterica subsp enterica serovar Dublin str CT 02021853
Subsystem of AGORA2 Salmonella enterica subsp enterica serovar Dublin str CT 02021853, a genome-scale metabolic model of Salmonella enterica subsp enterica serovar Dublin str CT 02021853, version 2.01. It holds 24 reactions and 18 genes.

1. oxidoreductase (2OMMBOX), EC 1.14.13.-
   2-Octaprenyl-3-methyl-6-methoxy-1,4-benzoquinone + NADPH + O2 → H2O + NADP+ + 2-Octaprenyl-3-methyl-5-hydroxy-6-methoxy-1,4-benzoquinone  (cytosol)
   Genes: 439851.8.842_16.peg

2. 3-demethylubiquinone-9 3-o-methyltransferase (DMQMT2), EC 2.1.1.64
   S-Adenosyl-L-methionine + 2-Octaprenyl-3-methyl-5-hydroxy-6-methoxy-1,4-benzoquinone ⇌ S-Adenosyl-L-homocysteine + Ubiquinone-8  (cytosol)
   Genes: 439851.8.2619_11.peg or 439851.8.2619_11.peg

3. S-adenosylmethione:2-demthylmenaquinone methyltransferase (menaquinone 8) (AMMQT8r)
   2-Demethylmenaquinone 8 + S-Adenosyl-L-methionine ⇌ S-Adenosyl-L-homocysteine + H+ + Menaquinone 8  (cytosol)
   Genes: 439851.8.4281.peg

4. S-adenosylmethione:2-demthylmenaquinole methyltransferase (menaquinone 8) (AMMQLT8), EC 2.1.1.163
   2-Demethylmenaquinol 8 + S-Adenosyl-L-methionine → S-Adenosyl-L-homocysteine + H+ + Menaquinol 8  (cytosol)

5. Chorismate pyruvate lyase (CHRPL), EC 4.1.3.40
   chorismate → 4-hydroxybenzoate + Pyruvate  (cytosol)
   Genes: 439851.8.4520_1.peg

6. Hydroxybenzoate octaprenyltransferase (HBZOPT), EC 2.5.1.39
   4-hydroxybenzoate + all-trans-Octaprenyl diphosphate → 3-Octaprenyl-4-hydroxybenzoate + Diphosphate  (cytosol)
   Genes: 439851.8.4521_4.peg

7. Octaprenyl-hydroxybenzoate decarboxylase (OPHBDC), EC 4.1.1.-
   3-Octaprenyl-4-hydroxybenzoate + H+ → 2-Octaprenylphenol + CO2  (cytosol)
   Genes: 439851.8.4289_6.peg

8. R04987 (NOPHMO), EC 1.14.13.-
   2-Octaprenylphenol + H+ + NADPH + O2 → 2-Octaprenyl-6-hydroxyphenol + H2O + NADP+  (cytosol)
   Genes: 439851.8.3355.peg

9. 2-octaprenyl-6-hydroxyphenol methylase (OHPHM), EC 2.1.1.222, 2.1.1.64
   2-Octaprenyl-6-hydroxyphenol + S-Adenosyl-L-methionine → 2-Octaprenyl-6-methoxyphenol + S-Adenosyl-L-homocysteine + H+  (cytosol)
   Genes: 439851.8.2619_11.peg or 439851.8.2619_11.peg

10. 2-octaprenyl-6-methoxyphenol hydroxylase (2OMPHH), EC 1.14.13.-
   2-Octaprenyl-6-methoxyphenol + O2 → 2-Octaprenyl-6-methoxy-1,4-benzoquinone + H2O  (cytosol)
   Genes: 439851.8.3356.peg

11. 2-octaprenyl-6-methoxyphenol hydroxylase (anaerobic) (OMPHHX3), EC 1.14.13.-
   2-Octaprenyl-6-methoxyphenol + 2 ATP + 3 H2O + NAD+ → 2-Octaprenyl-6-methoxy-1,4-benzoquinol + 2 ADP + 3 H+ + NADH + 2 phosphate  (cytosol)

12. 2-Octaprenyl-6-methoxy-benzoquinol methylase (OMBZLM), EC 2.1.1.201
   2-Octaprenyl-6-methoxy-1,4-benzoquinol + S-Adenosyl-L-methionine → 2-Octaprenyl-3-methyl-6-methoxy- 1,4-benzoquinol + S-Adenosyl-L-homocysteine + H+  (cytosol)

13. 2-Octaprenyl-3-methyl-6-methoxy-1,4-benzoquinol hydroxylase (anaerobic) (OMMBLHX3), EC 1.14.13.-
   2-Octaprenyl-3-methyl-6-methoxy- 1,4-benzoquinol + 2 ATP + 3 H2O + NAD+ → 2-Octaprenyl-3-methyl-5-hydroxy-6-methoxy-1,4-benzoquinol + 2 ADP + 3 H+ + NADH + 2 phosphate  (cytosol)

14. 3-Dimethylubiquinonol 3-methyltransferase (DMQMT), EC 2.1.1.64
   2-Octaprenyl-3-methyl-5-hydroxy-6-methoxy-1,4-benzoquinol + S-Adenosyl-L-methionine → S-Adenosyl-L-homocysteine + H+ + Ubiquinol-8  (cytosol)

15. 2-Octaprenylphenol hydroxylase (anaerobic) (OPHHX3)
   2-Octaprenylphenol + 2 ATP + 3 H2O + NAD+ → 2-Octaprenyl-6-hydroxyphenol + 2 ADP + 3 H+ + NADH + 2 phosphate  (cytosol)

16. isochorismate synthase (ICHORS), EC 5.4.99.6
   chorismate ⇌ Isochorismate  (cytosol)
   Genes: 439851.8.2654.peg

17. 2-succinyl-5-enolpyruvyl-6-hydroxy-3-cyclohexene-1-carboxylic-acid synthase (SEPHCHS), EC 2.2.1.9
   2-Oxoglutarate + H+ + Isochorismate → 2-Succinyl-5-enolpyruvyl-6-hydroxy-3-cyclohexene-1-carboxylate + CO2  (cytosol)
   Genes: 439851.8.2653.peg

18. 2-succinyl-6-hydroxy-2,4-cyclohexadiene-1-carboxylate synthase (SHCHCS3), EC 4.2.99.20
   2-Succinyl-5-enolpyruvyl-6-hydroxy-3-cyclohexene-1-carboxylate → 2-Succinyl-6-hydroxy-2,4-cyclohexadiene-1-carboxylate + Pyruvate  (cytosol)
   Genes: 439851.8.2652.peg

19. O-succinylbenzoate-CoA synthase (SUCBZS), EC 4.2.1.-
   2-Succinyl-6-hydroxy-2,4-cyclohexadiene-1-carboxylate → H2O + o-Succinylbenzoate  (cytosol)
   Genes: 439851.8.2650.peg

20. o-succinylbenzoate-CoA ligase (SUCBZL), EC 6.2.1.26
   ATP + CoA + o-Succinylbenzoate → AMP + Diphosphate + O-Succinylbenzoyl-CoA  (cytosol)
   Genes: 439851.8.2649.peg

21. 1,4-dihydroxy-2-naphthoyl-CoA synthase (DHNAS)
   H+ + O-Succinylbenzoyl-CoA → 1,4-Dihydroxy-2-naphthoyl-CoA + H2O  (cytosol)
   Genes: SED_RS13020 or SED_RS16780

22. 1,4-dihydroxy-2-naphthoyl-CoA hydrolase (NCOAH)
   1,4-Dihydroxy-2-naphthoyl-CoA + H2O → CoA + 1,4-Dihydroxy-2-naphthoate + H+  (cytosol)
   Genes: 439851.8.2005.peg

23. 1,4-dihydroxy-2-naphthoate octaprenyltransferase (DHNAOT)
   1,4-Dihydroxy-2-naphthoate + all-trans-Octaprenyl diphosphate → 2-Demethylmenaquinone 8 + CO2 + H+ + Diphosphate  (cytosol)
   Genes: 439851.8.4402.peg

24. naphthoate synthase (NPHS), EC 4.1.3.36
   O-Succinylbenzoyl-CoA → CoA + 1,4-Dihydroxy-2-naphthoate  (cytosol)
   Genes: 439851.8.2651.peg